Pathway: Microbial metabolism in diverse environments - Rahnella inusitata (part 1 of 2)
KEGG pathway riu01120
Organism: Rahnella inusitata (Prokaryotes > Bacteria > Enterobacteria > Rahnella)
The steps and any description are KEGG's general ones. This genome's genes are matched to them by orthology.
Class: Pathway map

Pentose phosphate pathway (Pentose phosphate cycle) (module M00004, complete in this genome)
1. beta-D-Glucose 6-phosphate <=> D-Glucono-1,5-lactone 6-phosphate. beta-D-Glucose 6-phosphate + NADP+ <=> D-Glucono-1,5-lactone 6-phosphate + NADPH + H+ (R02736, EC 1.1.1.363, 1.1.1.49). Catalysed by glucose-6-phosphate 1-dehydrogenase: zwf (I2123_11530). Alternatively: beta-D-Glucose 6-phosphate + NAD+ <=> D-Glucono-1,5-lactone 6-phosphate + NADH + H+ (R10907, EC 1.1.1.363). Catalysed by glucose-6-phosphate 1-dehydrogenase: zwf.
2. D-Glucono-1,5-lactone 6-phosphate <=> 6-Phospho-D-gluconate. D-Glucono-1,5-lactone 6-phosphate + H2O <=> 6-Phospho-D-gluconate (R02035, EC 3.1.1.31). Catalysed by 6-phosphogluconolactonase: pgl (I2123_17195), I2123_21475.
3. 6-Phospho-D-gluconate <=> D-Ribulose 5-phosphate. 6-Phospho-D-gluconate + NADP+ <=> D-Ribulose 5-phosphate + CO2 + NADPH + H+ (R01528, EC 1.1.1.44). Catalysed by 6-phosphogluconate dehydrogenase: gndA (I2123_14975). Alternatively: 6-Phospho-D-gluconate + NAD+ <=> D-Ribulose 5-phosphate + CO2 + NADH + H+ (R10221, EC 1.1.1.343). Catalysed by 6-phosphogluconate dehydrogenase: gndA.
4. D-Ribulose 5-phosphate <=> D-Xylulose 5-phosphate (R01529, EC 5.1.3.1). Catalysed by ribulose-phosphate 3-epimerase: rpe (I2123_03210).
5. From the product of step 3: D-Ribulose 5-phosphate <=> D-Ribose 5-phosphate. D-Ribose 5-phosphate <=> D-Ribulose 5-phosphate (R01056, EC 5.3.1.6). Catalysed by ribose 5-phosphate isomerase A: rpiA (I2123_19410).
6. D-Ribose 5-phosphate + D-Xylulose 5-phosphate <=> Sedoheptulose 7-phosphate + D-Glyceraldehyde 3-phosphate. Sedoheptulose 7-phosphate + D-Glyceraldehyde 3-phosphate <=> D-Ribose 5-phosphate + D-Xylulose 5-phosphate (R01641, EC 2.2.1.1). Catalysed by transketolase: tkt (I2123_07395), I2123_08265, I2123_08270, tkt (I2123_19465).
7. Sedoheptulose 7-phosphate + D-Glyceraldehyde 3-phosphate <=> D-Erythrose 4-phosphate + D-Fructose 6-phosphate (R08575, EC 2.2.1.2). Catalysed by transaldolase: tal (I2123_07400), tal (I2123_20520).
8. D-Erythrose 4-phosphate + D-Xylulose 5-phosphate <=> D-Fructose 6-phosphate + D-Glyceraldehyde 3-phosphate. D-Fructose 6-phosphate + D-Glyceraldehyde 3-phosphate <=> D-Erythrose 4-phosphate + D-Xylulose 5-phosphate (R01067, EC 2.2.1.1). Catalysed by transketolase: tkt, I2123_08265, I2123_08270.
9. D-Fructose 6-phosphate <=> alpha-D-Glucose 6-phosphate. alpha-D-Glucose 6-phosphate <=> D-Fructose 6-phosphate (R13199, EC 5.3.1.9). Catalysed by glucose-6-phosphate isomerase: pgi (I2123_00140).
10. alpha-D-Glucose 6-phosphate <=> beta-D-Glucose 6-phosphate (R02739, EC 5.1.3.15, 5.3.1.9). Catalysed by glucose-6-phosphate 1-epimerase: I2123_12245; glucose-6-phosphate isomerase: pgi.

Ascorbate degradation, ascorbate => D-xylulose-5P (module M00550, complete in this genome)
1. Ascorbate <=> L-Ascorbate 6-phosphate. Protein N(pi)-phospho-L-histidine + Ascorbate <=> Protein histidine + L-Ascorbate 6-phosphate (R07671, EC 2.7.1.194). Catalysed by ascorbate PTS system EIIA or EIIAB component: I2123_02690, ulaC (I2123_02965), I2123_08250; ascorbate PTS system EIIB component: I2123_02685, ulaB (I2123_02960), I2123_08255; ascorbate PTS system EIIC component: I2123_02680, ulaA (I2123_02955), I2123_08260, I2123_23535.
2. L-Ascorbate 6-phosphate <=> 3-Dehydro-L-gulonate 6-phosphate. L-Ascorbate 6-phosphate + H2O <=> 3-Dehydro-L-gulonate 6-phosphate (R07677, EC 3.1.1.-). Catalysed by L-ascorbate 6-phosphate lactonase: ulaG (I2123_02950).
3. 3-Dehydro-L-gulonate 6-phosphate <=> L-Xylulose 5-phosphate. 3-Dehydro-L-gulonate 6-phosphate + H+ <=> L-Xylulose 5-phosphate + CO2 (R07125, EC 4.1.1.85). Catalysed by 3-dehydro-L-gulonate-6-phosphate decarboxylase: I2123_02970.
4. L-Xylulose 5-phosphate <=> L-Ribulose 5-phosphate. L-Ribulose 5-phosphate <=> L-Xylulose 5-phosphate (R03244, EC 5.1.3.22). Catalysed by L-ribulose-5-phosphate 3-epimerase: I2123_02975.
5. L-Ribulose 5-phosphate <=> D-Xylulose 5-phosphate (R05850, EC 5.1.3.4). Catalysed by L-ribulose-5-phosphate 4-epimerase: I2123_02980, araD (I2123_14470).

Galacturonate degradation, bacteria, galacturonate => pyruvate + glyceraldehyde-3P (module M00631, complete in this genome)
1. D-Galacturonate <=> D-Tagaturonate (R01983, EC 5.3.1.12). Catalysed by glucuronate isomerase: uxaC (I2123_21205).
2. D-Tagaturonate <=> D-Altronate. D-Altronate + NAD+ <=> D-Tagaturonate + NADH + H+ (R02555, EC 1.1.1.58). Catalysed by tagaturonate reductase: I2123_21200.
3. D-Altronate <=> 2-Dehydro-3-deoxy-D-gluconate. D-Altronate <=> 2-Dehydro-3-deoxy-D-gluconate + H2O (R01540, EC 4.2.1.7). Catalysed by altronate hydrolase: I2123_21195.
4. 2-Dehydro-3-deoxy-D-gluconate <=> 2-Dehydro-3-deoxy-6-phospho-D-gluconate. ATP + 2-Dehydro-3-deoxy-D-gluconate <=> ADP + 2-Dehydro-3-deoxy-6-phospho-D-gluconate (R01541, EC 2.7.1.45). Catalysed by 2-dehydro-3-deoxygluconokinase: I2123_02510.
5. 2-Dehydro-3-deoxy-6-phospho-D-gluconate <=> Pyruvate + D-Glyceraldehyde 3-phosphate. 2-Dehydro-3-deoxy-6-phospho-D-gluconate <=> D-Glyceraldehyde 3-phosphate + Pyruvate (R05605, EC 4.1.2.14). Catalysed by 2-dehydro-3-deoxyphosphogluconate aldolase / (4S)-4-hydroxy-2-oxoglutarate aldolase: I2123_11535.

Assimilatory sulfate reduction, sulfate => H2S (module M00176, complete in this genome)
1. Sulfate <=> Adenylyl sulfate. ATP + Sulfate <=> Diphosphate + Adenylyl sulfate (R00529, EC 2.7.7.4). Catalysed by sulfate adenylyltransferase subunit 1: cysN (I2123_05360); sulfate adenylyltransferase subunit 2: cysD (I2123_05355).
2. Adenylyl sulfate <=> 3'-Phosphoadenylyl sulfate. ATP + Adenylyl sulfate <=> ADP + 3'-Phosphoadenylyl sulfate (R00509, EC 2.7.1.25). Catalysed by adenylylsulfate kinase: cysC (I2123_05365).
3. 3'-Phosphoadenylyl sulfate <=> Sulfite. Thioredoxin + 3'-Phosphoadenylyl sulfate <=> Thioredoxin disulfide + Sulfite + Adenosine 3',5'-bisphosphate (R02021, EC 1.8.4.8). Catalysed by phosphoadenosine phosphosulfate reductase: I2123_05340.
4. Sulfite <=> Hydrogen sulfide. Hydrogen sulfide + 3 NADP+ + 3 H2O <=> Sulfite + 3 NADPH + 3 H+ (R00858, EC 1.8.1.2). Catalysed by sulfite reductase (NADPH) flavoprotein alpha-component: cysJ (I2123_05330); sulfite reductase (NADPH) hemoprotein beta-component: cysI (I2123_05335).

Dissimilatory nitrate reduction, nitrate => ammonia (module M00530, complete in this genome)
1. Nitrate <=> Nitrite. Nitrite + Acceptor + H2O <=> Nitrate + Reduced acceptor (R00798, EC 1.7.99.-). Catalysed by nitrate reductase / nitrite oxidoreductase, alpha subunit: I2123_11630; nitrate reductase / nitrite oxidoreductase, beta subunit: narH (I2123_11635); nitrate reductase gamma subunit: narI (I2123_11645). Alternatively: Nitrate + Hydroquinone <=> Nitrite + Quinone + H2O (R09497, EC 1.7.5.1). Catalysed by nitrate reductase / nitrite oxidoreductase, alpha subunit: I2123_11630; nitrate reductase / nitrite oxidoreductase, beta subunit: narH; nitrate reductase gamma subunit: narI.
2. Nitrite <=> Ammonia. Ammonia + 3 NAD+ + 2 H2O <=> Nitrite + 3 NADH + 3 H+ (R00787, EC 1.7.1.15). Catalysed by nitrite reductase (NADH) large subunit: I2123_03245; nitrite reductase (NADH) small subunit: nirD (I2123_03240).

Phosphate acetyltransferase-acetate kinase pathway, acetyl-CoA => acetate (module M00579, complete in this genome)
1. Acetyl-CoA <=> Acetyl phosphate. Acetyl-CoA + Orthophosphate <=> CoA + Acetyl phosphate (R00230, EC 2.3.1.8). Catalysed by phosphate acetyltransferase: pta (I2123_08275).
2. Acetyl phosphate <=> Acetate. ATP + Acetate <=> ADP + Acetyl phosphate (R00315, EC 2.7.2.1). Catalysed by acetate kinase: ackA (I2123_08280).

CAM (Crassulacean acid metabolism), dark (module M00168, complete in this genome)
1. Phosphoenolpyruvate + CO2 <=> Oxaloacetate. Orthophosphate + Oxaloacetate <=> H2O + Phosphoenolpyruvate + CO2 (R00345, EC 4.1.1.31). Catalysed by phosphoenolpyruvate carboxylase: ppc (I2123_01125).
2. Oxaloacetate <=> (S)-Malate. (S)-Malate + NAD+ <=> Oxaloacetate + NADH + H+ (R00342, EC 1.1.1.37). Catalysed by malate dehydrogenase: mdh (I2123_04395).

Reductive citrate cycle (Arnon-Buchanan cycle) (module M00173, partly present)
1. Acetyl-CoA <=> Pyruvate. 2 Reduced ferredoxin + Acetyl-CoA + CO2 + 2 H+ <=> 2 Oxidized ferredoxin + Pyruvate + CoA (R01196, EC 1.2.7.1). Catalysed by pyruvate-ferredoxin/flavodoxin oxidoreductase: nifJ (I2123_12405). Alternatively: Pyruvate + CoA + Oxidized flavodoxin <=> Acetyl-CoA + CO2 + Reduced flavodoxin (R10866, EC 1.2.8.1). Catalysed by pyruvate-ferredoxin/flavodoxin oxidoreductase: nifJ.
2. Pyruvate <=> Phosphoenolpyruvate. ATP + Pyruvate + H2O <=> AMP + Phosphoenolpyruvate + Orthophosphate (R00199, EC 2.7.9.2). Catalysed by pyruvate, water dikinase: ppsA (I2123_10360).
3. Phosphoenolpyruvate <=> Oxaloacetate. Reaction R00345 (ppc), as in step 1 of module M00168.
4. Oxaloacetate <=> (S)-Malate. Reaction R00342 (mdh), as in step 2 of module M00168.
5. (S)-Malate <=> Fumarate. (S)-Malate <=> Fumarate + H2O (R01082, EC 4.2.1.2). Catalysed by fumarate hydratase D: fumD (I2123_25265); fumarate hydratase, class I: I2123_06915; fumarate hydratase, class II: fumC (I2123_12775); fumarate hydratase E: I2123_02180.
6. Fumarate <=> Succinate. Quinone + Succinate <=> Hydroquinone + Fumarate (R02164, EC 1.3.5.1). Catalysed by succinate dehydrogenase flavoprotein subunit: sdhA (I2123_17420); succinate dehydrogenase iron-sulfur subunit: I2123_17415; succinate dehydrogenase cytochrome b subunit: sdhC (I2123_17430); succinate dehydrogenase membrane anchor subunit: sdhD (I2123_17425); succinate dehydrogenase flavoprotein subunit: frdA (I2123_04130); succinate dehydrogenase iron-sulfur subunit: I2123_04125; succinate dehydrogenase subunit C: frdC (I2123_04120); succinate dehydrogenase subunit D: frdD (I2123_04115). Alternatively: Succinate + NAD+ <=> Fumarate + NADH + H+ (R00402, EC 1.3.1.6). Catalysed by fumarate reductase (NADH): I2123_06925, I2123_13235.
7. Succinate <=> Succinyl-CoA. ATP + Succinate + CoA <=> ADP + Orthophosphate + Succinyl-CoA (R00405, EC 6.2.1.5). Catalysed by succinyl-CoA synthetase alpha subunit: sucD (I2123_17395); succinyl-CoA synthetase beta subunit: sucC (I2123_17400).
8. Succinyl-CoA <=> 2-Oxoglutarate. Reaction R01197. No gene is listed for this step.
9. 2-Oxoglutarate <=> Isocitrate. Isocitrate + NADP+ <=> 2-Oxoglutarate + CO2 + NADPH + H+ (R00267, EC 1.1.1.42). Catalysed by isocitrate dehydrogenase: icd (I2123_09665).
10. Isocitrate <=> cis-Aconitate. Isocitrate <=> cis-Aconitate + H2O (R01900, EC 4.2.1.3). Catalysed by aconitate hydratase 2 / 2-methylisocitrate dehydratase: acnB (I2123_20060); aconitate hydratase A / 2-methylisocitrate dehydratase: acnA (I2123_14515).
11. cis-Aconitate <=> Citrate. Citrate <=> cis-Aconitate + H2O (R01325, EC 4.2.1.3). Catalysed by aconitate hydratase 2 / 2-methylisocitrate dehydratase: acnB; aconitate hydratase A / 2-methylisocitrate dehydratase: acnA.
12. Citrate <=> (3S)-Citryl-CoA. Reaction R01322. No gene is listed for this step.
13. (3S)-Citryl-CoA <=> Oxaloacetate + Acetyl-CoA. Reaction R00354. No gene is listed for this step.

Reductive pentose phosphate cycle (Calvin cycle) (module M00165, partly present)
1. CO2 + D-Ribulose 1,5-bisphosphate <=> 3-Phospho-D-glycerate. Reaction R00024. No gene is listed for this step.
2. 3-Phospho-D-glycerate <=> 3-Phospho-D-glyceroyl phosphate. ATP + 3-Phospho-D-glycerate <=> ADP + 3-Phospho-D-glyceroyl phosphate (R01512, EC 2.7.2.3). Catalysed by phosphoglycerate kinase: pgk (I2123_19455).
3. 3-Phospho-D-glyceroyl phosphate <=> D-Glyceraldehyde 3-phosphate. D-Glyceraldehyde 3-phosphate + Orthophosphate + NAD+ <=> 3-Phospho-D-glyceroyl phosphate + NADH + H+ (R01061, EC 1.2.1.12). Catalysed by glyceraldehyde 3-phosphate dehydrogenase (phosphorylating): gapA (I2123_12250), gap (I2123_12825).
4. D-Glyceraldehyde 3-phosphate <=> Glycerone phosphate (R01015, EC 5.3.1.1). Catalysed by triosephosphate isomerase (TIM): tpiA (I2123_01230).
5. D-Glyceraldehyde 3-phosphate + Glycerone phosphate <=> D-Fructose 1,6-bisphosphate. D-Fructose 1,6-bisphosphate <=> Glycerone phosphate + D-Glyceraldehyde 3-phosphate (R01068, EC 4.1.2.13). Catalysed by fructose-bisphosphate aldolase, class II: fbaA (I2123_19450).
6. D-Fructose 1,6-bisphosphate <=> D-Fructose 6-phosphate. D-Fructose 1,6-bisphosphate + H2O <=> D-Fructose 6-phosphate + Orthophosphate (R00762, EC 3.1.3.11). Catalysed by fructose-1,6-bisphosphatase II: glpX (I2123_01205); fructose-1,6-bisphosphatase I: fbp (I2123_04370).
7. D-Fructose 6-phosphate + D-Glyceraldehyde 3-phosphate <=> D-Erythrose 4-phosphate + D-Xylulose 5-phosphate. Reaction R01067 (tkt, I2123_08265, I2123_08270), as in step 8 of module M00004.
8. D-Erythrose 4-phosphate + Glycerone phosphate <=> Sedoheptulose 1,7-bisphosphate. Sedoheptulose 1,7-bisphosphate <=> Glycerone phosphate + D-Erythrose 4-phosphate (R01829, EC 4.1.2.13). Catalysed by fructose-bisphosphate aldolase, class II: fbaA.
9. From the product of step 7: D-Erythrose 4-phosphate + D-Fructose 6-phosphate <=> Sedoheptulose 7-phosphate + D-Glyceraldehyde 3-phosphate. Reaction R08575 (tal), as in step 7 of module M00004.
10. From the product of step 8: Sedoheptulose 1,7-bisphosphate <=> Sedoheptulose 7-phosphate. Reaction R01845. No gene is listed for this step.
11. Sedoheptulose 7-phosphate + D-Glyceraldehyde 3-phosphate <=> D-Ribose 5-phosphate + D-Xylulose 5-phosphate. Reaction R01641 (tkt, I2123_08265, I2123_08270), as in step 6 of module M00004.
12. D-Ribose 5-phosphate <=> D-Ribulose 5-phosphate. Reaction R01056 (rpiA), as in step 5 of module M00004.
13. From the product of step 11: D-Xylulose 5-phosphate <=> D-Ribulose 5-phosphate. Reaction R01529 (rpe), as in step 4 of module M00004.
14. D-Ribulose 5-phosphate <=> D-Ribulose 1,5-bisphosphate. ATP + D-Ribulose 5-phosphate <=> ADP + D-Ribulose 1,5-bisphosphate (R01523, EC 2.7.1.19). Catalysed by phosphoribulokinase: I2123_03320.

Methylcitrate cycle (module M00982, partly present)
1. Oxaloacetate + Propanoyl-CoA <=> 2-Methylcitrate. Reaction R00931. No gene is listed for this step.
2. 2-Methylcitrate <=> 2-Methyl-trans-aconitate. Reaction R11263. No gene is listed for this step.
3. 2-Methyl-trans-aconitate <=> (Z)-But-2-ene-1,2,3-tricarboxylate. Reaction R11264. No gene is listed for this step.
4. (Z)-But-2-ene-1,2,3-tricarboxylate <=> (2S,3R)-3-Hydroxybutane-1,2,3-tricarboxylate. (2S,3R)-3-Hydroxybutane-1,2,3-tricarboxylate <=> (Z)-But-2-ene-1,2,3-tricarboxylate + H2O (R04425, EC 4.2.1.99). Catalysed by aconitate hydratase 2 / 2-methylisocitrate dehydratase: acnB; aconitate hydratase A / 2-methylisocitrate dehydratase: acnA.
5. (2S,3R)-3-Hydroxybutane-1,2,3-tricarboxylate <=> Succinate. (2S,3R)-3-Hydroxybutane-1,2,3-tricarboxylate <=> Pyruvate + Succinate (R00409, EC 4.1.3.30). Catalysed by isocitrate/methylisocitrate lyase: aceA (I2123_00210).
6. Succinate <=> Fumarate. Reaction R02164 (sdhA, I2123_17415, sdhC, sdhD, frdA, I2123_04125, frdC, frdD), as in step 6 of module M00173.
7. Fumarate <=> (S)-Malate. Reaction R01082 (fumD, I2123_06915, fumC, I2123_02180), as in step 5 of module M00173.
8. (S)-Malate <=> Oxaloacetate. Reaction R00342 (mdh), as in step 2 of module M00168. Alternatively: (S)-Malate + Quinone <=> Oxaloacetate + Hydroquinone (R00361, EC 1.1.5.4). Catalysed by malate dehydrogenase (quinone): mqo (I2123_02575), mqo (I2123_02580).

Ectoine biosynthesis, aspartate => ectoine (module M00033, partly present)
1. L-Aspartate <=> 4-Phospho-L-aspartate. ATP + L-Aspartate <=> ADP + 4-Phospho-L-aspartate (R00480, EC 2.7.2.4). Catalysed by aspartate kinase: lysC (I2123_00145); bifunctional aspartokinase / homoserine dehydrogenase 1: thrA (I2123_20545); bifunctional aspartokinase / homoserine dehydrogenase 2: I2123_01135.
2. 4-Phospho-L-aspartate <=> L-Aspartate 4-semialdehyde. L-Aspartate 4-semialdehyde + Orthophosphate + NADP+ <=> 4-Phospho-L-aspartate + NADPH + H+ (R02291, EC 1.2.1.11). Catalysed by aspartate-semialdehyde dehydrogenase: asd (I2123_03340).
3. L-Aspartate 4-semialdehyde <=> L-2,4-Diaminobutanoate. L-Glutamate + L-Aspartate 4-semialdehyde <=> 2-Oxoglutarate + L-2,4-Diaminobutanoate (R06977, EC 2.6.1.76). Catalysed by diaminobutyrate-2-oxoglutarate transaminase: I2123_22350.
4. L-2,4-Diaminobutanoate <=> N(gamma)-Acetyldiaminobutyrate. Reaction R06978. No gene is listed for this step.
5. N(gamma)-Acetyldiaminobutyrate <=> Ectoine. Reaction R06979. No gene is listed for this step.

Further reactions
Acetyl-CoA <=> Malonyl-CoA. ATP + Acetyl-CoA + HCO3- <=> ADP + Orthophosphate + Malonyl-CoA (R00742, EC 6.4.1.2). Catalysed by acetyl-CoA carboxylase, biotin carboxylase subunit: accC (I2123_21640); acetyl-CoA carboxylase carboxyl transferase subunit alpha: accA (I2123_06375); acetyl-CoA carboxylase carboxyl transferase subunit beta: accD (I2123_08170); acetyl-CoA carboxylase biotin carboxyl carrier protein: accB (I2123_21635).
3-Hydroxypropionyl-CoA <=> Propenoyl-CoA. 3-Hydroxypropionyl-CoA <=> Propenoyl-CoA + H2O (R03045, EC 4.2.1.17). Catalysed by 3-hydroxyacyl-CoA dehydrogenase / enoyl-CoA hydratase / 3-hydroxybutyryl-CoA epimerase: fadJ (I2123_08045); 3-hydroxyacyl-CoA dehydrogenase / enoyl-CoA hydratase / 3-hydroxybutyryl-CoA epimerase / enoyl-CoA isomerase: fadB (I2123_00445).
Propenoyl-CoA <=> Propanoyl-CoA. Propanoyl-CoA + NADP+ <=> Propenoyl-CoA + NADPH + H+ (R00919, EC 1.3.1.-). Catalysed by acrylyl-CoA reductase (NADPH): I2123_14355.
Crotonoyl-CoA <=> (S)-3-Hydroxybutanoyl-CoA. (S)-3-Hydroxybutanoyl-CoA <=> Crotonoyl-CoA + H2O (R03026, EC 4.2.1.17). Catalysed by 3-hydroxyacyl-CoA dehydrogenase / enoyl-CoA hydratase / 3-hydroxybutyryl-CoA epimerase: fadJ; 3-hydroxyacyl-CoA dehydrogenase / enoyl-CoA hydratase / 3-hydroxybutyryl-CoA epimerase / enoyl-CoA isomerase: fadB.
(S)-3-Hydroxybutanoyl-CoA <=> Acetoacetyl-CoA. (S)-3-Hydroxybutanoyl-CoA + NAD+ <=> Acetoacetyl-CoA + NADH + H+ (R01975, EC 1.1.1.35). Catalysed by 3-hydroxyacyl-CoA dehydrogenase / enoyl-CoA hydratase / 3-hydroxybutyryl-CoA epimerase: fadJ; 3-hydroxyacyl-CoA dehydrogenase / enoyl-CoA hydratase / 3-hydroxybutyryl-CoA epimerase / enoyl-CoA isomerase: fadB.
Acetoacetyl-CoA <=> Acetyl-CoA. 2 Acetyl-CoA <=> CoA + Acetoacetyl-CoA (R00238, EC 2.3.1.16). Catalysed by acetyl-CoA acyltransferase: fadA (I2123_00450), fadI (I2123_08040).
2-Hydroxymuconate <=> gamma-Oxalocrotonate (R03966, EC 5.3.2.6). Catalysed by 4-oxalocrotonate tautomerase: I2123_02515.
Acetaldehyde <=> Acetyl-CoA. Acetaldehyde + CoA + NAD+ <=> Acetyl-CoA + NADH + H+ (R00228, EC 1.2.1.10). Catalysed by acetaldehyde dehydrogenase / alcohol dehydrogenase: adhE (I2123_14680).
2-Hydroxy-5-methyl-cis,cis-muconate <=> 2-Oxo-5-methyl-cis-muconate (R05389, EC 5.3.2.6). Catalysed by 4-oxalocrotonate tautomerase: I2123_02515.
Oxaloacetate + Acetyl-CoA <=> Citrate. Citrate + CoA <=> Acetyl-CoA + H2O + Oxaloacetate (R00351, EC 2.3.3.1). Catalysed by citrate synthase: I2123_17435.
Isocitrate <=> Oxalosuccinate. Isocitrate + NADP+ <=> Oxalosuccinate + NADPH + H+ (R01899, EC 1.1.1.42). Catalysed by isocitrate dehydrogenase: icd.
Oxalosuccinate <=> 2-Oxoglutarate. Oxalosuccinate <=> 2-Oxoglutarate + CO2 (R00268, EC 1.1.1.42). Catalysed by isocitrate dehydrogenase: icd.
2-Oxoglutarate <=> L-Glutamate. L-Glutamate + NADP+ + H2O <=> 2-Oxoglutarate + Ammonia + NADPH + H+ (R00248, EC 1.4.1.13, 1.4.1.4). Catalysed by glutamate dehydrogenase (NADP+): gdhA (I2123_04800); glutamate synthase (NADPH) large chain: gltB (I2123_21310); glutamate synthase (NADPH) small chain: I2123_21315.
5-Oxopentanoate <=> Glutarate. 5-Oxopentanoate + NAD+ + H2O <=> Glutarate + NADH + H+ (R02401, EC 1.2.1.20). Catalysed by succinate-semialdehyde dehydrogenase / glutarate-semialdehyde dehydrogenase: I2123_08700, I2123_21550, I2123_23845.
L-Lysine <=> D-Lysine (R00460, EC 5.1.1.10). Catalysed by amino-acid racemase: I2123_07705.
(R)-2-Hydroxyglutarate <=> 2-Oxoglutarate (R13036, EC 1.1.-.-). Catalysed by (R)-2-hydroxyglutarate dehydrogenase: I2123_10370.
Glycine <=> L-Serine. 5,10-Methylenetetrahydrofolate + Glycine + H2O <=> Tetrahydrofolate + L-Serine (R00945, EC 2.1.2.1). Catalysed by glycine hydroxymethyltransferase: I2123_07100.
Hydroxypyruvate <=> D-Glycerate. D-Glycerate + NAD+ <=> Hydroxypyruvate + NADH + H+ (R01388, EC 1.1.1.81). Catalysed by glyoxylate/hydroxypyruvate/2-ketogluconate reductase: ghrB (I2123_02095); glyoxylate/hydroxypyruvate reductase: ghrA (I2123_15885).
D-Glycerate <=> 2-Phospho-D-glycerate. D-Glycerate + ATP <=> 2-Phospho-D-glycerate + ADP (R08572, EC 2.7.1.165). Catalysed by glycerate 2-kinase: I2123_05255.
2-Phospho-D-glycerate <=> Phosphoenolpyruvate. 2-Phospho-D-glycerate <=> Phosphoenolpyruvate + H2O (R00658, EC 4.2.1.11). Catalysed by enolase 1/2/3: eno (I2123_05295).
5-Carboxy-2-pentenoyl-CoA <=> (3S)-3-Hydroxyadipyl-CoA. 5-Carboxy-2-pentenoyl-CoA + H2O <=> (3S)-3-Hydroxyadipyl-CoA (R06942, EC 4.2.1.17). Catalysed by 3-hydroxyacyl-CoA dehydrogenase / enoyl-CoA hydratase / 3-hydroxybutyryl-CoA epimerase: fadJ; 3-hydroxyacyl-CoA dehydrogenase / enoyl-CoA hydratase / 3-hydroxybutyryl-CoA epimerase / enoyl-CoA isomerase: fadB.
(3S)-3-Hydroxyadipyl-CoA <=> 3-Oxoadipyl-CoA. (3S)-3-Hydroxyadipyl-CoA + NAD+ <=> 3-Oxoadipyl-CoA + NADH + H+ (R06941, EC 1.1.1.35). Catalysed by 3-hydroxyacyl-CoA dehydrogenase / enoyl-CoA hydratase / 3-hydroxybutyryl-CoA epimerase: fadJ; 3-hydroxyacyl-CoA dehydrogenase / enoyl-CoA hydratase / 3-hydroxybutyryl-CoA epimerase / enoyl-CoA isomerase: fadB.
3-Oxoadipyl-CoA <=> Succinyl-CoA. Succinyl-CoA + Acetyl-CoA <=> CoA + 3-Oxoadipyl-CoA (R00829, EC 2.3.1.16). Catalysed by acetyl-CoA acyltransferase: fadA, fadI.
Acetate <=> Acetyl-CoA. ATP + Acetate + CoA <=> AMP + Diphosphate + Acetyl-CoA (R00235, EC 6.2.1.1). Catalysed by acetyl-CoA synthetase: acs (I2123_03750).
CO2 <=> Formate. CO2 + Hydrogen <=> Formate (R12754, EC 1.17.98.5). Catalysed by formate dehydrogenase (hydrogenase) / hydrogen-dependent carbon dioxide reductase: fdhF (I2123_07800).
10-Formyltetrahydrofolate <=> 5,10-Methenyltetrahydrofolate. 5,10-Methenyltetrahydrofolate + H2O <=> 10-Formyltetrahydrofolate + H+ (R01655, EC 3.5.4.9). Catalysed by methylenetetrahydrofolate dehydrogenase (NADP+) / methenyltetrahydrofolate cyclohydrolase: folD (I2123_18190).
5,10-Methenyltetrahydrofolate <=> 5,10-Methylenetetrahydrofolate. 5,10-Methylenetetrahydrofolate + NADP+ <=> 5,10-Methenyltetrahydrofolate + NADPH (R01220, EC 1.5.1.5). Catalysed by methylenetetrahydrofolate dehydrogenase (NADP+) / methenyltetrahydrofolate cyclohydrolase: folD.
5,10-Methylenetetrahydrofolate <=> 5-Methyltetrahydrofolate. 5-Methyltetrahydrofolate + NAD+ <=> 5,10-Methylenetetrahydrofolate + NADH + H+ (R07168, EC 1.5.1.54). Catalysed by methylenetetrahydrofolate reductase (NADH): metF (I2123_01130).
L-Lysine <=> Cadaverine. L-Lysine <=> Cadaverine + CO2 (R00462, EC 4.1.1.18). Catalysed by lysine decarboxylase: I2123_06380.
5-Aminopentanal <=> 5-Aminopentanoate. 5-Aminopentanal + NAD+ + H2O <=> 5-Aminopentanoate + NADH + H+ (R12215, EC 1.2.1.19). Catalysed by aminobutyraldehyde dehydrogenase: I2123_23205, I2123_23230.
(2R)-3-Sulfolactate <=> 3-Sulfopyruvate. (2R)-3-Sulfolactate + NAD+ <=> 3-Sulfopyruvate + NADH + H+ (R07136, EC 1.1.1.37). Catalysed by malate dehydrogenase: mdh.
D-Fructose 6-phosphate <=> D-Fructose 1,6-bisphosphate. ATP + D-Fructose 6-phosphate <=> ADP + D-Fructose 1,6-bisphosphate (R00756, EC 2.7.1.11). Catalysed by 6-phosphofructokinase 1: pfkA (I2123_01240); 6-phosphofructokinase 2: pfkB (I2123_05875).
Oxaloacetate <=> Phosphoenolpyruvate. ATP + Oxaloacetate <=> ADP + Phosphoenolpyruvate + CO2 (R00341, EC 4.1.1.49). Catalysed by phosphoenolpyruvate carboxykinase (ATP): pckA (I2123_03135).
(S)-Malate <=> Pyruvate + CO2. (S)-Malate + NADP+ <=> Pyruvate + CO2 + NADPH + H+ (R00216, EC 1.1.1.40). Catalysed by malate dehydrogenase (oxaloacetate-decarboxylating)(NADP+): maeB (I2123_07405).
Acetaldehyde <=> Acetate. Acetaldehyde + NADP+ + H2O <=> Acetate + NADPH + H+ (R00711, EC 1.2.1.-). Catalysed by aldehyde dehydrogenase: I2123_02270.
Glycolaldehyde <=> Glycolate. Glycolaldehyde + NAD+ + H2O <=> Glycolate + NADH + H+ (R01333, EC 1.2.1.21). Catalysed by lactaldehyde dehydrogenase / glycolaldehyde dehydrogenase: aldA (I2123_23465).
Glycolate <=> Glyoxylate. Glycolate + NADP+ <=> Glyoxylate + NADPH + H+ (R00465, EC 1.1.1.79). Catalysed by glyoxylate/hydroxypyruvate/2-ketogluconate reductase: ghrB; glyoxylate/hydroxypyruvate reductase: ghrA.
(S)-Malate <=> Glyoxylate. (S)-Malate + CoA <=> Acetyl-CoA + H2O + Glyoxylate (R00472, EC 2.3.3.9). Catalysed by malate synthase: aceB (I2123_00215).
Pyruvate <=> Phosphoenolpyruvate. ATP + Pyruvate <=> ADP + Phosphoenolpyruvate (R00200, EC 2.7.1.40). Catalysed by pyruvate kinase: pykF (I2123_10425), pyk (I2123_11520).
Pyruvate <=> Acetyl-CoA. Pyruvate + CoA + NAD+ <=> Acetyl-CoA + CO2 + NADH + H+ (R00209, EC 1.2.1.104). Catalysed by pyruvate dehydrogenase E1 component: aceE (I2123_20075); dihydrolipoyl dehydrogenase: lpdA (I2123_20065); pyruvate dehydrogenase E2 component (dihydrolipoyllysine-residue acetyltransferase): aceF (I2123_20070).
Pyruvate <=> Acetyl-CoA. Acetyl-CoA + Formate <=> CoA + Pyruvate (R00212, EC 2.3.1.54). Catalysed by formate C-acetyltransferase: pflB (I2123_16520).
Succinate semialdehyde <=> Succinate. Succinate semialdehyde + NAD+ + H2O <=> Succinate + NADH + H+ (R00713, EC 1.2.1.16, 1.2.1.24). Catalysed by succinate-semialdehyde dehydrogenase / glutarate-semialdehyde dehydrogenase: I2123_08700, I2123_21550, I2123_23845; succinate-semialdehyde dehydrogenase: I2123_23515.
Succinate semialdehyde <=> Succinate. Succinate semialdehyde + NADP+ + H2O <=> Succinate + NADPH + H+ (R00714, EC 1.2.1.16, 1.2.1.79). Catalysed by succinate-semialdehyde dehydrogenase / glutarate-semialdehyde dehydrogenase: I2123_08700, I2123_21550, I2123_23845; succinate-semialdehyde dehydrogenase: I2123_23515.
L-Glutamate <=> L-Glutamine. 2 L-Glutamate + NADP+ <=> L-Glutamine + 2-Oxoglutarate + NADPH + H+ (R00114, EC 1.4.1.13). Catalysed by glutamate synthase (NADPH) large chain: gltB; glutamate synthase (NADPH) small chain: I2123_21315.
2-Oxoglutarate <=> Succinyl-CoA. 2-Oxoglutarate + CoA + NAD+ <=> Succinyl-CoA + CO2 + NADH + H+ (R08549, EC 1.2.1.105). Catalysed by 2-oxoglutarate dehydrogenase E1 component: sucA (I2123_17410); dihydrolipoyl dehydrogenase: lpdA; 2-oxoglutarate dehydrogenase E2 component (dihydrolipoamide succinyltransferase): odhB (I2123_17405).
4-Aminobutanoate <=> Succinate semialdehyde. 4-Aminobutanoate + 2-Oxoglutarate <=> Succinate semialdehyde + L-Glutamate (R01648, EC 2.6.1.19). Catalysed by 4-aminobutyrate aminotransferase: I2123_23840.
L-Glutamate <=> L-Glutamyl-tRNA(Glu). tRNA(Glu) + L-Glutamate + ATP <=> L-Glutamyl-tRNA(Glu) + Diphosphate + AMP (R05578, EC 6.1.1.17). Catalysed by glutamyl-tRNA synthetase: gltX (I2123_07650).
L-Glutamyl-tRNA(Glu) <=> (S)-4-Amino-5-oxopentanoate. L-Glutamyl-tRNA(Glu) + NADPH + H+ <=> (S)-4-Amino-5-oxopentanoate + tRNA(Glu) + NADP+ (R04109, EC 1.2.1.70). Catalysed by glutamyl-tRNA reductase: hemA (I2123_13125).
(S)-4-Amino-5-oxopentanoate <=> 5-Aminolevulinate. 5-Aminolevulinate <=> (S)-4-Amino-5-oxopentanoate (R02272, EC 5.4.3.8). Catalysed by glutamate-1-semialdehyde 2,1-aminomutase: hemL (I2123_19885).
5-Aminolevulinate <=> Porphobilinogen. 2 5-Aminolevulinate <=> Porphobilinogen + 2 H2O (R00036, EC 4.2.1.24). Catalysed by porphobilinogen synthase: hemB (I2123_10685).
Porphobilinogen <=> Hydroxymethylbilane. 4 Porphobilinogen + H2O <=> Hydroxymethylbilane + 4 Ammonia (R00084, EC 2.5.1.61). Catalysed by hydroxymethylbilane synthase: hemC (I2123_00815).
Hydroxymethylbilane <=> Uroporphyrinogen III. Hydroxymethylbilane <=> Uroporphyrinogen III + H2O (R03165, EC 4.2.1.75). Catalysed by uroporphyrinogen-III synthase: hemD (I2123_00820).
Uroporphyrinogen III <=> Precorrin 2. 2 S-Adenosyl-L-methionine + Uroporphyrinogen III <=> 2 S-Adenosyl-L-homocysteine + Precorrin 2 (R03194, EC 2.1.1.107). Catalysed by uroporphyrin-III C-methyltransferase / precorrin-2 dehydrogenase / sirohydrochlorin ferrochelatase: cobA (I2123_03235), cobA (I2123_05350); uroporphyrin-III C-methyltransferase: hemX (I2123_00825).
Precorrin 2 <=> Sirohydrochlorin. Precorrin 2 + NAD+ <=> Sirohydrochlorin + NADH + H+ (R03947, EC 1.3.1.76). Catalysed by uroporphyrin-III C-methyltransferase / precorrin-2 dehydrogenase / sirohydrochlorin ferrochelatase: cobA.
Isocitrate <=> Glyoxylate. Isocitrate <=> Succinate + Glyoxylate (R00479, EC 4.1.3.1). Catalysed by isocitrate/methylisocitrate lyase: aceA.
3-Phospho-D-glycerate <=> 3-Phosphonooxypyruvate. 3-Phospho-D-glycerate + NAD+ <=> 3-Phosphonooxypyruvate + NADH + H+ (R01513, EC 1.1.1.95). Catalysed by D-3-phosphoglycerate dehydrogenase / 2-oxoglutarate reductase: serA (I2123_19405).
Glycerone phosphate <=> Methylglyoxal. Glycerone phosphate <=> Methylglyoxal + Orthophosphate (R01016, EC 4.2.3.3). Catalysed by methylglyoxal synthase: mgsA (I2123_16250).
